# Metabolic pathways - Cereibacter sphaeroides ATCC 17029 (part 5 of 9)
KEGG pathway rsh01100
Organism: Cereibacter sphaeroides ATCC 17029 (Prokaryotes > Bacteria > Alphaproteobacteria > Cereibacter)
Projected from a reference pathway through KEGG orthologs, so not all of it need apply to this organism.

Ubiquinone biosynthesis, O2-independent, prokaryotes, chorismate (+ polyprenyl-PP) => ubiquinol (module M00989, partly present)
5) 2-Polyprenyl-6-hydroxyphenol <=> 2-Polyprenyl-6-methoxyphenol. 2-Polyprenyl-6-hydroxyphenol + S-Adenosyl-L-methionine <=> 2-Polyprenyl-6-methoxyphenol + S-Adenosyl-L-homocysteine (R08769, EC 2.1.1.222). Catalysed by 2-polyprenyl-6-hydroxyphenyl methylase / 3-demethylubiquinone-9 3-methyltransferase: Rsph17029_2837.
6) 2-Polyprenyl-6-methoxyphenol <=> 2-Methoxy-6-all-trans-polyprenyl-1,4-benzoquinol. 2-Polyprenyl-6-methoxyphenol + Prephenate + Acceptor <=> 2-Methoxy-6-all-trans-polyprenyl-1,4-benzoquinol + Phenylpyruvate + CO2 + Reduced acceptor (R13440, EC 1.97.1.15). Catalysed by 2-(all-trans-polyprenyl)phenol 6-hydroxylase (prephenate) UbiU: Rsph17029_2117; 2-(all-trans-polyprenyl)phenol 6-hydroxylase (prephenate) UbiV: Rsph17029_2116.
7) 2-Methoxy-6-all-trans-polyprenyl-1,4-benzoquinol <=> 5-Methoxy-2-methyl-3-(all-trans-polyprenyl)benzene-1,4-diol. S-Adenosyl-L-methionine + 2-Methoxy-6-all-trans-polyprenyl-1,4-benzoquinol <=> S-Adenosyl-L-homocysteine + 5-Methoxy-2-methyl-3-(all-trans-polyprenyl)benzene-1,4-diol (R09737, EC 2.1.1.201). Catalysed by demethylmenaquinone methyltransferase / 2-methoxy-6-polyprenyl-1,4-benzoquinol methylase: Rsph17029_0007.
8) 5-Methoxy-2-methyl-3-(all-trans-polyprenyl)benzene-1,4-diol <=> 3-Demethylubiquinol. 5-Methoxy-2-methyl-3-(all-trans-polyprenyl)benzene-1,4-diol + Prephenate + Acceptor <=> 3-Demethylubiquinol + Phenylpyruvate + CO2 + Reduced acceptor (R13441, EC 1.97.1.15). Catalysed by 2-(all-trans-polyprenyl)phenol 6-hydroxylase (prephenate) UbiU: Rsph17029_2117; 2-(all-trans-polyprenyl)phenol 6-hydroxylase (prephenate) UbiV: Rsph17029_2116.
9) 3-Demethylubiquinol <=> Ubiquinol. S-Adenosyl-L-methionine + 3-Demethylubiquinol <=> S-Adenosyl-L-homocysteine + Ubiquinol (R12657, EC 2.1.1.64). Catalysed by 2-polyprenyl-6-hydroxyphenyl methylase / 3-demethylubiquinone-9 3-methyltransferase: Rsph17029_2837.

De novo pyrimidine biosynthesis, glutamine (+ PRPP) => UMP (module M00051, partly present)
1) L-Glutamine <=> Carbamoyl phosphate. 2 ATP + L-Glutamine + HCO3- + H2O <=> 2 ADP + Orthophosphate + L-Glutamate + Carbamoyl phosphate (R00575, EC 6.3.5.5). Catalysed by carbamoyl-phosphate synthase large subunit: Rsph17029_2475; carbamoyl-phosphate synthase small subunit: Rsph17029_0524.
2) Carbamoyl phosphate <=> N-Carbamoyl-L-aspartate. Carbamoyl phosphate + L-Aspartate <=> Orthophosphate + N-Carbamoyl-L-aspartate (R01397, EC 2.1.3.2). Catalysed by aspartate carbamoyltransferase catalytic subunit: Rsph17029_2662.
3) N-Carbamoyl-L-aspartate <=> (S)-Dihydroorotate. (S)-Dihydroorotate + H2O <=> N-Carbamoyl-L-aspartate (R01993, EC 3.5.2.3). Catalysed by dihydroorotase: Rsph17029_0581, Rsph17029_2663.
4) (S)-Dihydroorotate <=> Orotate. (S)-Dihydroorotate + Quinone <=> Orotate + Hydroquinone (R01868, EC 1.3.5.2). Catalysed by dihydroorotate dehydrogenase: Rsph17029_2617.
5) Orotate + 5-Phospho-alpha-D-ribose 1-diphosphate <=> Orotidine 5'-phosphate. Orotidine 5'-phosphate + Diphosphate <=> Orotate + 5-Phospho-alpha-D-ribose 1-diphosphate (R01870, EC 2.4.2.10). Catalysed by orotate phosphoribosyltransferase: Rsph17029_0580.
6) Orotidine 5'-phosphate <=> UMP. Orotidine 5'-phosphate <=> UMP + CO2 (R00965, EC 4.1.1.23). Catalysed by orotidine-5'-phosphate decarboxylase: Rsph17029_0072.

Pyrimidine deoxyribonucleotide biosynthesis, UDP => dTTP (module M00938, partly present)
1) UDP <=> dUDP. Reaction R02018 (Rsph17029_1162, Rsph17029_3230), as in step 7 of module M00053.
2) dUDP <=> dUTP. Reaction R02331 (Rsph17029_1538), as in step 8 of module M00053.
3) dUTP <=> dUMP. dUTP + H2O <=> dUMP + Diphosphate (R02100, EC 3.6.1.23). Catalysed by dUTP diphosphatase: Rsph17029_2251.
4) dUMP <=> dTMP. dUMP + 5,10-Methylenetetrahydrofolate <=> Dihydrofolate + dTMP (R02101, EC 2.1.1.45). Catalysed by thymidylate synthase: Rsph17029_2044.
5) dTMP <=> dTDP. ATP + dTMP <=> ADP + dTDP (R02094, EC 2.7.4.9). Catalysed by dTMP kinase: Rsph17029_2202.
6) dTDP <=> dTTP. ATP + dTDP <=> ADP + dTTP (R02093, EC 2.7.4.6). Catalysed by nucleoside-diphosphate kinase: Rsph17029_1538.

Pyridoxal phosphate biosynthesis, erythrose-4P => pyridoxal-P (module M00124, partly present)
1) D-Erythrose 4-phosphate <=> 4-Phospho-D-erythronate. Reaction R01825. No gene is listed for this step.
2) 4-Phospho-D-erythronate <=> 2-Oxo-3-hydroxy-4-phosphobutanoate. Reaction R04210. No gene is listed for this step.
3) 2-Oxo-3-hydroxy-4-phosphobutanoate <=> O-Phospho-4-hydroxy-L-threonine. O-Phospho-4-hydroxy-L-threonine + 2-Oxoglutarate <=> 2-Oxo-3-hydroxy-4-phosphobutanoate + L-Glutamate (R05085, EC 2.6.1.52). Catalysed by phosphoserine aminotransferase: Rsph17029_0019.
4) O-Phospho-4-hydroxy-L-threonine <=> 2-Amino-3-oxo-4-phosphonooxybutyrate. O-Phospho-4-hydroxy-L-threonine + NAD+ <=> 2-Amino-3-oxo-4-phosphonooxybutyrate + NADH + H+ (R05681, EC 1.1.1.262). Catalysed by 4-hydroxythreonine-4-phosphate dehydrogenase: Rsph17029_1548.
5) 2-Amino-3-oxo-4-phosphonooxybutyrate <=> 3-Amino-2-oxopropyl phosphate. 2-Amino-3-oxo-4-phosphonooxybutyrate <=> 3-Amino-2-oxopropyl phosphate + CO2 (R07406, EC 1.1.1.262). Catalysed by 4-hydroxythreonine-4-phosphate dehydrogenase: Rsph17029_1548.
6) 3-Amino-2-oxopropyl phosphate <=> Pyridoxine phosphate. 3-Amino-2-oxopropyl phosphate + 1-Deoxy-D-xylulose 5-phosphate <=> Pyridoxine phosphate + Orthophosphate + 2 H2O (R05838, EC 2.6.99.2). Catalysed by pyridoxine 5-phosphate synthase: Rsph17029_0305.
7) Pyridoxine phosphate <=> Pyridoxal phosphate. Pyridoxine phosphate + Oxygen <=> Hydrogen peroxide + Pyridoxal phosphate (R00278, EC 1.4.3.5). Catalysed by pyridoxamine 5'-phosphate oxidase: Rsph17029_1020.

Betaine degradation, bacteria, betaine => pyruvate (module M00975, partly present)
1) Betaine <=> N,N-Dimethylglycine. Reaction R13016. No gene is listed for this step.
2) N,N-Dimethylglycine <=> Sarcosine. N,N-Dimethylglycine + Tetrahydrofolate + Electron-transferring flavoprotein <=> Sarcosine + 5,10-Methylenetetrahydrofolate + Reduced electron-transferring flavoprotein (R01565, EC 1.5.8.4). Catalysed by dimethylglycine dehydrogenase: Rsph17029_3249.
3) Sarcosine <=> Glycine. Sarcosine + H2O + Oxygen <=> Glycine + Formaldehyde + Hydrogen peroxide (R00610, EC 1.5.3.1). Catalysed by sarcosine oxidase, subunit alpha: Rsph17029_1347; sarcosine oxidase, subunit beta: Rsph17029_1344; sarcosine oxidase, subunit delta: Rsph17029_1346; sarcosine oxidase, subunit gamma: Rsph17029_1348. Alternatively: Sarcosine + Tetrahydrofolate + Oxygen <=> Glycine + 5,10-Methylenetetrahydrofolate + Hydrogen peroxide (R12967, EC 1.5.3.24). Catalysed by sarcosine oxidase, subunit alpha: Rsph17029_1347; sarcosine oxidase, subunit beta: Rsph17029_1344; sarcosine oxidase, subunit delta: Rsph17029_1346; sarcosine oxidase, subunit gamma: Rsph17029_1348.
4) Glycine <=> L-Serine. Reaction R00945 (Rsph17029_2481), as in step 1 of module M00140.
5) L-Serine <=> Pyruvate. L-Serine <=> Pyruvate + Ammonia (R00220, EC 4.3.1.17, 4.3.1.19). Catalysed by L-serine dehydratase: Rsph17029_2005; threonine dehydratase: Rsph17029_0926, Rsph17029_2872.

GABA (gamma-Aminobutyrate) shunt (module M00027, partly present)
1) L-Glutamate <=> 4-Aminobutanoate. Reaction R00261. No gene is listed for this step.
2) 4-Aminobutanoate <=> Succinate semialdehyde. 4-Aminobutanoate + 2-Oxoglutarate <=> Succinate semialdehyde + L-Glutamate (R01648, EC 2.6.1.19). Catalysed by 4-aminobutyrate aminotransferase: Rsph17029_0848. Alternatively: 4-Aminobutanoate + Pyruvate <=> Succinate semialdehyde + L-Alanine (R10178, EC 2.6.1.96). Catalysed by 4-aminobutyrate---pyruvate transaminase: Rsph17029_3993.
3) Succinate semialdehyde <=> Succinate. Succinate semialdehyde + NAD+ + H2O <=> Succinate + NADH + H+ (R00713, EC 1.2.1.16). Catalysed by succinate-semialdehyde dehydrogenase / glutarate-semialdehyde dehydrogenase: Rsph17029_2672. Alternatively: Succinate semialdehyde + NADP+ + H2O <=> Succinate + NADPH + H+ (R00714, EC 1.2.1.16, 1.2.1.79). Catalysed by succinate-semialdehyde dehydrogenase / glutarate-semialdehyde dehydrogenase: Rsph17029_2672.

Histidine degradation, histidine => N-formiminoglutamate => glutamate (module M00045, partly present)
1) L-Histidine <=> Urocanate. L-Histidine <=> Urocanate + Ammonia (R01168, EC 4.3.1.3). Catalysed by histidine ammonia-lyase: Rsph17029_1579.
2) Urocanate <=> 4-Imidazolone-5-propanoate. 4-Imidazolone-5-propanoate <=> Urocanate + H2O (R02914, EC 4.2.1.49). Catalysed by urocanate hydratase: Rsph17029_1580.
3) 4-Imidazolone-5-propanoate <=> N-Formimino-L-glutamate. 4-Imidazolone-5-propanoate + H2O <=> N-Formimino-L-glutamate (R02288, EC 3.5.2.7). Catalysed by imidazolonepropionase: Rsph17029_1578.
4) N-Formimino-L-glutamate <=> N-Formyl-L-glutamate. N-Formimino-L-glutamate + H2O <=> N-Formyl-L-glutamate + Ammonia (R02286, EC 3.5.3.13). Catalysed by formimidoylglutamate deiminase: Rsph17029_1577.
5) N-Formyl-L-glutamate <=> L-Glutamate. Reaction R00525. No gene is listed for this step.

Pantothenate biosynthesis, valine/L-aspartate => pantothenate (module M00119, partly present)
1) L-Valine <=> 3-Methyl-2-oxobutanoic acid. Reaction R01214 (Rsph17029_0891, Rsph17029_2801, Rsph17029_2876), as in step 5 of module M00019.
2) 3-Methyl-2-oxobutanoic acid <=> 2-Dehydropantoate. 5,10-Methylenetetrahydrofolate + 3-Methyl-2-oxobutanoic acid + H2O <=> Tetrahydrofolate + 2-Dehydropantoate (R01226, EC 2.1.2.11). Catalysed by 3-methyl-2-oxobutanoate hydroxymethyltransferase: Rsph17029_0402.
3) 2-Dehydropantoate <=> (R)-Pantoate. (R)-Pantoate + NADP+ <=> 2-Dehydropantoate + NADPH + H+ (R02472, EC 1.1.1.169). Catalysed by 2-dehydropantoate 2-reductase: Rsph17029_0211.
4) New starting compound: L-Aspartate <=> beta-Alanine. Reaction R00489. No gene is listed for this step.
5) (R)-Pantoate + beta-Alanine <=> Pantothenate. ATP + (R)-Pantoate + beta-Alanine <=> AMP + Diphosphate + Pantothenate (R02473, EC 6.3.2.1). Catalysed by pantoate--beta-alanine ligase: Rsph17029_0403.

Galacturonate degradation, bacteria, galacturonate => pyruvate + glyceraldehyde-3P (module M00631, partly present)
1) D-Galacturonate <=> D-Tagaturonate (R01983, EC 5.3.1.12). Catalysed by glucuronate isomerase: Rsph17029_2139.
2) D-Tagaturonate <=> D-Altronate. D-Altronate + NAD+ <=> D-Tagaturonate + NADH + H+ (R02555, EC 1.1.1.58). Catalysed by tagaturonate reductase: Rsph17029_0263.
3) D-Altronate <=> 2-Dehydro-3-deoxy-D-gluconate. Reaction R01540. No gene is listed for this step.
4) 2-Dehydro-3-deoxy-D-gluconate <=> 2-Dehydro-3-deoxy-6-phospho-D-gluconate. Reaction R01541 (Rsph17029_2141), as in step 4 of module M00061.
5) 2-Dehydro-3-deoxy-6-phospho-D-gluconate <=> Pyruvate + D-Glyceraldehyde 3-phosphate. Reaction R05605 (Rsph17029_1302), as in step 5 of module M00061.

Tyrosine biosynthesis, chorismate => HPP => tyrosine (module M00025, partly present)
1) Chorismate <=> Prephenate. Reaction R01715 (Rsph17029_2710), as in step 1 of module M00024.
2) Prephenate <=> 3-(4-Hydroxyphenyl)pyruvate. Prephenate + NAD+ <=> 3-(4-Hydroxyphenyl)pyruvate + CO2 + NADH + H+ (R01728, EC 1.3.1.12). Catalysed by cyclohexadieny/prephenate dehydrogenase: Rsph17029_0960.
3) 3-(4-Hydroxyphenyl)pyruvate <=> L-Tyrosine. L-Tyrosine + 2-Oxoglutarate <=> 3-(4-Hydroxyphenyl)pyruvate + L-Glutamate (R00734, EC 2.6.1.1, 2.6.1.57, 2.6.1.9). Catalysed by aspartate aminotransferase: Rsph17029_2422, Rsph17029_3084; histidinol-phosphate aminotransferase: Rsph17029_0694, Rsph17029_0959; aromatic-amino-acid transaminase: Rsph17029_2545.

Methionine degradation (module M00035, partly present)
1) L-Methionine <=> S-Adenosyl-L-methionine. Orthophosphate + Diphosphate + S-Adenosyl-L-methionine <=> ATP + L-Methionine + H2O (R00177, EC 2.5.1.6). Catalysed by S-adenosylmethionine synthetase: Rsph17029_3280.
2) S-Adenosyl-L-methionine <=> S-Adenosyl-L-homocysteine. S-Adenosyl-L-methionine + DNA cytosine <=> S-Adenosyl-L-homocysteine + 5-Methylcytosine in DNA (R04858, EC 2.1.1.37). Catalysed by DNA (cytosine-5)-methyltransferase 1: Rsph17029_0665, Rsph17029_3387.
3) S-Adenosyl-L-homocysteine <=> L-Homocysteine. S-Adenosyl-L-homocysteine + H2O <=> Adenosine + L-Homocysteine (R00192, EC 3.13.2.1). Catalysed by adenosylhomocysteinase: Rsph17029_0166.
4) L-Serine + L-Homocysteine <=> L-Cystathionine. Reaction R01290. No gene is listed for this step.

CMP-KDO biosynthesis, ribulose-5P => CMP-KDO (module M00063, partly present)
1) D-Ribulose 5-phosphate <=> D-Arabinose 5-phosphate. D-Arabinose 5-phosphate <=> D-Ribulose 5-phosphate (R01530, EC 5.3.1.13). Catalysed by arabinose-5-phosphate isomerase: Rsph17029_2814.
2) D-Arabinose 5-phosphate <=> 3-Deoxy-D-manno-octulosonate 8-phosphate. 3-Deoxy-D-manno-octulosonate 8-phosphate + Orthophosphate <=> Phosphoenolpyruvate + D-Arabinose 5-phosphate + H2O (R03254, EC 2.5.1.55). Catalysed by 2-dehydro-3-deoxyphosphooctonate aldolase (KDO 8-P synthase): Rsph17029_4073.
3) 3-Deoxy-D-manno-octulosonate 8-phosphate <=> 3-Deoxy-D-manno-octulosonate. Reaction R03350. No gene is listed for this step.
4) 3-Deoxy-D-manno-octulosonate <=> CMP-3-deoxy-D-manno-octulosonate. CTP + 3-Deoxy-D-manno-octulosonate <=> Diphosphate + CMP-3-deoxy-D-manno-octulosonate (R03351, EC 2.7.7.38). Catalysed by 3-deoxy-manno-octulosonate cytidylyltransferase (CMP-KDO synthetase): Rsph17029_2821.

Isoleucine biosynthesis, pyruvate => 2-oxobutanoate (module M00535, partly present)
1) Pyruvate <=> (R)-2-Methylmalate. Reaction R07399. No gene is listed for this step.
2) (R)-2-Methylmalate <=> 2-Methylmaleate. (R)-2-Methylmalate <=> 2-Methylmaleate + H2O (R03896, EC 4.2.1.35). Catalysed by 3-isopropylmalate/(R)-2-methylmalate dehydratase large subunit: Rsph17029_2523; 3-isopropylmalate/(R)-2-methylmalate dehydratase small subunit: Rsph17029_2521.
3) 2-Methylmaleate <=> D-erythro-3-Methylmalate. 2-Methylmaleate + H2O <=> D-erythro-3-Methylmalate (R03898, EC 4.2.1.35). Catalysed by 3-isopropylmalate/(R)-2-methylmalate dehydratase large subunit: Rsph17029_2523; 3-isopropylmalate/(R)-2-methylmalate dehydratase small subunit: Rsph17029_2521.
4) D-erythro-3-Methylmalate <=> 2-Oxobutanoate. 2-Oxobutanoate + CO2 + NADH + H+ <=> D-erythro-3-Methylmalate + NAD+ (R00994, EC 1.1.1.85). Catalysed by 3-isopropylmalate dehydrogenase: Rsph17029_2518.

UDP-MurNAc biosynthesis, anhMurNAc => UDP-MurNAc (module M00996, partly present)
1) 1,6-Anhydro-N-acetyl-beta-muramate <=> N-Acetylmuramic acid 6-phosphate. ATP + 1,6-Anhydro-N-acetyl-beta-muramate + H2O <=> ADP + N-Acetylmuramic acid 6-phosphate (R12755, EC 2.7.1.170). Catalysed by anhydro-N-acetylmuramic acid kinase: Rsph17029_1156.
2) N-Acetylmuramic acid 6-phosphate <=> N-Acetylmuramate. Reaction R11785. No gene is listed for this step.
3) N-Acetylmuramate <=> N-Acetylmuramic acid alpha-1-phosphate. N-Acetylmuramate + ATP <=> N-Acetylmuramic acid alpha-1-phosphate + ADP (R11024, EC 2.7.1.221). Catalysed by N-acetylmuramate 1-kinase: Rsph17029_0175.
4) N-Acetylmuramic acid alpha-1-phosphate <=> UDP-N-acetylmuramate. N-Acetylmuramic acid alpha-1-phosphate + UTP <=> UDP-N-acetylmuramate + Diphosphate (R11025, EC 2.7.7.99). Catalysed by N-acetyl-alpha-D-muramate 1-phosphate uridylyltransferase: Rsph17029_0176.

Galactose degradation, Leloir pathway, galactose => alpha-D-glucose-1P (module M00632, partly present)
1) D-Galactose <=> alpha-D-Galactose (R10619, EC 5.1.3.3). Catalysed by aldose 1-epimerase: Rsph17029_3254.
2) alpha-D-Galactose <=> alpha-D-Galactose 1-phosphate. Reaction R01092. No gene is listed for this step.
3) alpha-D-Galactose 1-phosphate + UDP-glucose <=> UDP-alpha-D-galactose + D-Glucose 1-phosphate. Reaction R00955. No gene is listed for this step.
4) UDP-alpha-D-galactose <=> UDP-glucose. UDP-glucose <=> UDP-alpha-D-galactose (R00291, EC 5.1.3.2). Catalysed by UDP-glucose 4-epimerase: Rsph17029_2305, Rsph17029_3690.

Glycogen degradation, glycogen => glucose-6P (module M00855, partly present)
1) Starch <=> D-Glucose 1-phosphate. Starch + Orthophosphate <=> Amylose + D-Glucose 1-phosphate (R02111, EC 2.4.1.1). Catalysed by glycogen phosphorylase: Rsph17029_1533; 4-alpha-glucanotransferase: Rsph17029_1114.
2) D-Glucose 1-phosphate <=> D-Glucose 6-phosphate (R08639, EC 5.4.2.2). Catalysed by phosphoglucomutase: Rsph17029_1529.

Dimethylsulfoniopropionate (DMSP) degradation, demethylation pathway, DMSP => methanethiol (module M00990, partly present)
1) S,S-Dimethyl-beta-propiothetin <=> 3-(Methylthio)propanoate. Reaction R10333. No gene is listed for this step.
2) 3-(Methylthio)propanoate <=> 3-(Methylthio)propanoyl-CoA. ATP + 3-(Methylthio)propanoate + CoA <=> AMP + Diphosphate + 3-(Methylthio)propanoyl-CoA (R10820, EC 6.2.1.44). Catalysed by 3-(methylthio)propionyl---CoA ligase: Rsph17029_0254.
3) 3-(Methylthio)propanoyl-CoA <=> 3-(Methylthio)acryloyl-CoA. 3-(Methylthio)propanoyl-CoA + Acceptor <=> 3-(Methylthio)acryloyl-CoA + Reduced acceptor (R11130, EC 1.3.99.41). Catalysed by 3-(methylsulfanyl)propanoyl-CoA dehydrogenase: Rsph17029_0874, Rsph17029_2398.
4) 3-(Methylthio)acryloyl-CoA <=> Methanethiol + Acetaldehyde. Reaction R10936. No gene is listed for this step.

Further reactions
- trans-Hexadec-2-enoyl-CoA <=> (S)-3-Hydroxyhexadecanoyl-CoA. (S)-3-Hydroxyhexadecanoyl-CoA <=> trans-Hexadec-2-enoyl-CoA + H2O (R04738, EC 4.2.1.17). Catalysed by 3-hydroxyacyl-CoA dehydrogenase / enoyl-CoA hydratase / 3-hydroxybutyryl-CoA epimerase: Rsph17029_0871.
- (S)-3-Hydroxyhexadecanoyl-CoA <=> 3-Oxopalmitoyl-CoA. (S)-3-Hydroxyhexadecanoyl-CoA + NAD+ <=> 3-Oxopalmitoyl-CoA + NADH + H+ (R04737, EC 1.1.1.35). Catalysed by 3-hydroxyacyl-CoA dehydrogenase / enoyl-CoA hydratase / 3-hydroxybutyryl-CoA epimerase: Rsph17029_0871; 3-hydroxyacyl-CoA dehydrogenase: Rsph17029_3178.
- trans-Tetradec-2-enoyl-CoA <=> (S)-3-Hydroxytetradecanoyl-CoA. (S)-3-Hydroxytetradecanoyl-CoA <=> trans-Tetradec-2-enoyl-CoA + H2O (R04740, EC 4.2.1.17). Catalysed by 3-hydroxyacyl-CoA dehydrogenase / enoyl-CoA hydratase / 3-hydroxybutyryl-CoA epimerase: Rsph17029_0871.
- (S)-3-Hydroxytetradecanoyl-CoA <=> 3-Oxotetradecanoyl-CoA. (S)-3-Hydroxytetradecanoyl-CoA + NAD+ <=> 3-Oxotetradecanoyl-CoA + NADH (R04739, EC 1.1.1.35). Catalysed by 3-hydroxyacyl-CoA dehydrogenase / enoyl-CoA hydratase / 3-hydroxybutyryl-CoA epimerase: Rsph17029_0871; 3-hydroxyacyl-CoA dehydrogenase: Rsph17029_3178.
- 2-trans-Dodecenoyl-CoA <=> (S)-3-Hydroxydodecanoyl-CoA. (S)-3-Hydroxydodecanoyl-CoA <=> 2-trans-Dodecenoyl-CoA + H2O (R04170, EC 4.2.1.17). Catalysed by 3-hydroxyacyl-CoA dehydrogenase / enoyl-CoA hydratase / 3-hydroxybutyryl-CoA epimerase: Rsph17029_0871.
- (S)-3-Hydroxydodecanoyl-CoA <=> 3-Oxododecanoyl-CoA. (S)-3-Hydroxydodecanoyl-CoA + NAD+ <=> 3-Oxododecanoyl-CoA + NADH + H+ (R04741, EC 1.1.1.35). Catalysed by 3-hydroxyacyl-CoA dehydrogenase / enoyl-CoA hydratase / 3-hydroxybutyryl-CoA epimerase: Rsph17029_0871; 3-hydroxyacyl-CoA dehydrogenase: Rsph17029_3178.
- trans-Dec-2-enoyl-CoA <=> (S)-Hydroxydecanoyl-CoA. (S)-Hydroxydecanoyl-CoA <=> trans-Dec-2-enoyl-CoA + H2O (R04744, EC 4.2.1.17). Catalysed by 3-hydroxyacyl-CoA dehydrogenase / enoyl-CoA hydratase / 3-hydroxybutyryl-CoA epimerase: Rsph17029_0871.
- (S)-Hydroxydecanoyl-CoA <=> 3-Oxodecanoyl-CoA. (S)-Hydroxydecanoyl-CoA + NAD+ <=> 3-Oxodecanoyl-CoA + NADH + H+ (R04743, EC 1.1.1.35). Catalysed by 3-hydroxyacyl-CoA dehydrogenase: Rsph17029_3178.
- trans-Oct-2-enoyl-CoA <=> (S)-3-Hydroxyoctanoyl-CoA. (S)-3-Hydroxyoctanoyl-CoA <=> trans-Oct-2-enoyl-CoA + H2O (R04746, EC 4.2.1.17). Catalysed by 3-hydroxyacyl-CoA dehydrogenase / enoyl-CoA hydratase / 3-hydroxybutyryl-CoA epimerase: Rsph17029_0871.
- (S)-3-Hydroxyoctanoyl-CoA <=> 3-Oxooctanoyl-CoA. (S)-3-Hydroxyoctanoyl-CoA + NAD+ <=> 3-Oxooctanoyl-CoA + NADH + H+ (R04745, EC 1.1.1.35). Catalysed by 3-hydroxyacyl-CoA dehydrogenase / enoyl-CoA hydratase / 3-hydroxybutyryl-CoA epimerase: Rsph17029_0871; 3-hydroxyacyl-CoA dehydrogenase: Rsph17029_3178.
- trans-Hex-2-enoyl-CoA <=> (S)-Hydroxyhexanoyl-CoA. (S)-Hydroxyhexanoyl-CoA <=> trans-Hex-2-enoyl-CoA + H2O (R04749, EC 4.2.1.17). Catalysed by 3-hydroxyacyl-CoA dehydrogenase / enoyl-CoA hydratase / 3-hydroxybutyryl-CoA epimerase: Rsph17029_0871.
- (S)-Hydroxyhexanoyl-CoA <=> 3-Oxohexanoyl-CoA. (S)-Hydroxyhexanoyl-CoA + NAD+ <=> 3-Oxohexanoyl-CoA + NADH + H+ (R04748, EC 1.1.1.35). Catalysed by 3-hydroxyacyl-CoA dehydrogenase / enoyl-CoA hydratase / 3-hydroxybutyryl-CoA epimerase: Rsph17029_0871; 3-hydroxyacyl-CoA dehydrogenase: Rsph17029_3178.
- 3-Oxohexanoyl-CoA <=> Butanoyl-CoA + Acetyl-CoA. Acetyl-CoA + Butanoyl-CoA <=> CoA + 3-Oxohexanoyl-CoA (R01177, EC 2.3.1.9). Catalysed by acetyl-CoA C-acetyltransferase: Rsph17029_0022, Rsph17029_0872, Rsph17029_2401, Rsph17029_3921.
- Crotonoyl-CoA <=> (S)-3-Hydroxybutanoyl-CoA. (S)-3-Hydroxybutanoyl-CoA <=> Crotonoyl-CoA + H2O (R03026, EC 4.2.1.150, 4.2.1.17). Catalysed by short-chain-enoyl-CoA hydratase: Rsph17029_0009; 3-hydroxyacyl-CoA dehydrogenase / enoyl-CoA hydratase / 3-hydroxybutyryl-CoA epimerase: Rsph17029_0871.
- (S)-3-Hydroxybutanoyl-CoA <=> Acetoacetyl-CoA. (S)-3-Hydroxybutanoyl-CoA + NAD+ <=> Acetoacetyl-CoA + NADH + H+ (R01975, EC 1.1.1.35). Catalysed by 3-hydroxyacyl-CoA dehydrogenase / enoyl-CoA hydratase / 3-hydroxybutyryl-CoA epimerase: Rsph17029_0871; 3-hydroxyacyl-CoA dehydrogenase: Rsph17029_3178.
- Catechol <=> 2-Hydroxymuconate semialdehyde. Catechol + Oxygen <=> 2-Hydroxymuconate semialdehyde (R00816, EC 1.13.11.2). Catalysed by catechol 2,3-dioxygenase: Rsph17029_3747; catechol 2,3-dioxygenase: Rsph17029_0892.
- 4-Methylcatechol <=> 2-Hydroxy-5-methyl-cis,cis-muconic semialdehyde. 4-Methylcatechol + Oxygen <=> 2-Hydroxy-5-methyl-cis,cis-muconic semialdehyde (R05295, EC 1.13.11.2). Catalysed by catechol 2,3-dioxygenase: Rsph17029_3747; catechol 2,3-dioxygenase: Rsph17029_0892.
- L-Tyrosine <=> 4-Coumarate. L-Tyrosine <=> 4-Coumarate + Ammonia (R00737, EC 4.3.1.23). Catalysed by tyrosine ammonia-lyase: Rsph17029_3256.
- Pyruvate <=> Oxaloacetate. ATP + Pyruvate + HCO3- <=> ADP + Orthophosphate + Oxaloacetate (R00344, EC 6.4.1.1). Catalysed by pyruvate carboxylase: Rsph17029_0765.
- 2-Oxoglutarate + Acetyl-CoA <=> (R)-2-Hydroxybutane-1,2,4-tricarboxylate. Acetyl-CoA + H2O + 2-Oxoglutarate <=> (R)-2-Hydroxybutane-1,2,4-tricarboxylate + CoA (R00271, EC 2.3.3.14). Catalysed by homocitrate synthase NifV: Rsph17029_2181.
- 2-Oxoglutarate <=> L-Glutamate. L-Glutamate + NADP+ + H2O <=> 2-Oxoglutarate + Ammonia + NADPH + H+ (R00248, EC 1.4.1.13, 1.4.1.3). Catalysed by glutamate dehydrogenase (NAD(P)+): Rsph17029_2051; glutamate synthase (NADPH) large chain: Rsph17029_2807; glutamate synthase (NADPH) small chain: Rsph17029_2810.
- 5'-Methylthioadenosine <=> S-Methyl-5-thio-D-ribose 1-phosphate. 5'-Methylthioadenosine + Orthophosphate <=> Adenine + S-Methyl-5-thio-D-ribose 1-phosphate (R01402, EC 2.4.2.28). Catalysed by 5'-methylthioadenosine phosphorylase: Rsph17029_0486; purine-nucleoside/S-methyl-5'-thioadenosine phosphorylase / adenosine deaminase: Rsph17029_0230.
- S-Methyl-5-thio-D-ribose 1-phosphate <=> S-Methyl-5-thio-D-ribulose 1-phosphate (R04420, EC 5.3.1.23). Catalysed by methylthioribose-1-phosphate isomerase: Rsph17029_1050.
- 4-Methylthio-2-oxobutanoic acid <=> L-Methionine. 4-Methylthio-2-oxobutanoic acid + L-Glutamate <=> L-Methionine + 2-Oxoglutarate (R07396, EC 2.6.1.57). Catalysed by aromatic-amino-acid transaminase: Rsph17029_2545.
- trans-Anhydromevalonate 5-phosphate <=> Isopentenyl phosphate. trans-Anhydromevalonate 5-phosphate <=> Isopentenyl phosphate + CO2 (R12895, EC 4.1.1.126). Catalysed by flavin prenyltransferase: Rsph17029_2120.
- 5-Oxopentanoate <=> Glutarate. 5-Oxopentanoate + NAD+ + H2O <=> Glutarate + NADH + H+ (R02401, EC 1.2.1.20). Catalysed by succinate-semialdehyde dehydrogenase / glutarate-semialdehyde dehydrogenase: Rsph17029_2672.
- (S)-2-Hydroxyglutarate <=> 2-Oxoglutarate. (S)-2-Hydroxyglutarate + Quinone <=> 2-Oxoglutarate + Hydroquinone (R12217, EC 1.1.5.13). Catalysed by (S)-2-hydroxyglutarate dehydrogenase: Rsph17029_2121.
- Glutarate <=> Glutaryl-CoA. Glutarate + Succinyl-CoA <=> Glutaryl-CoA + Succinate (R13035, EC 2.8.3.-). Catalysed by glutaryl-CoA transferase: Rsph17029_0114.
- Glutaryl-CoA <=> Crotonoyl-CoA. Glutaryl-CoA + Electron-transferring flavoprotein <=> Crotonoyl-CoA + Reduced electron-transferring flavoprotein + CO2 (R02488, EC 1.3.8.6). Catalysed by glutaryl-CoA dehydrogenase: Rsph17029_2955.
- L-2-Aminoadipate 6-semialdehyde <=> L-2-Aminoadipate (R13037). Catalysed by L-aminoadipate-semialdehyde dehydrogenase: Rsph17029_2952.
- D-Glycerate <=> 2-Phospho-D-glycerate. D-Glycerate + ATP <=> 2-Phospho-D-glycerate + ADP (R08572, EC 2.7.1.165). Catalysed by glycerate 2-kinase: Rsph17029_3797.
- N6-(L-1,3-Dicarboxypropyl)-L-lysine <=> L-Lysine. N6-(L-1,3-Dicarboxypropyl)-L-lysine + NAD+ + H2O <=> L-Lysine + 2-Oxoglutarate + NADH + H+ (R00715, EC 1.5.1.7). Catalysed by saccharopine dehydrogenase (NAD+, L-lysine forming): Rsph17029_2749.
- D-Ribulose 1-phosphate <=> Glycerone phosphate. D-Ribulose 1-phosphate <=> Glycerone phosphate + Glycolaldehyde (R12696, EC 4.1.2.17). Catalysed by L-fuculose-phosphate aldolase: Rsph17029_1025, Rsph17029_2128.
- 4-Amino-5-hydroxymethyl-2-methylpyrimidine diphosphate + 2-(2-Carboxy-4-methylthiazol-5-yl)ethyl phosphate <=> Thiamin monophosphate. 4-Amino-5-hydroxymethyl-2-methylpyrimidine diphosphate + 2-(2-Carboxy-4-methylthiazol-5-yl)ethyl phosphate <=> Thiamin monophosphate + Diphosphate + CO2 (R10712, EC 2.5.1.3). Catalysed by thiamine-phosphate pyrophosphorylase: Rsph17029_2301, Rsph17029_3521.
- Demethylmenaquinol <=> Menaquinol. Demethylmenaquinol + S-Adenosyl-L-methionine <=> Menaquinol + S-Adenosyl-L-homocysteine (R09736, EC 2.1.1.163). Catalysed by demethylmenaquinone methyltransferase / 2-methoxy-6-polyprenyl-1,4-benzoquinol methylase: Rsph17029_0007.
- 2-Polyprenyl-6-methoxyphenol <=> 2-Methoxy-6-all-trans-polyprenyl-1,4-benzoquinol. 2-Polyprenyl-6-methoxyphenol + Oxygen <=> 2-Methoxy-6-all-trans-polyprenyl-1,4-benzoquinol + H2O (R12658, EC 1.14.13.-). Catalysed by 2-octaprenyl-6-methoxyphenol hydroxylase: Rsph17029_0142, Rsph17029_0518.
- D-Xylulose <=> D-Xylulose 5-phosphate. ATP + D-Xylulose <=> ADP + D-Xylulose 5-phosphate (R01639, EC 2.7.1.17). Catalysed by xylulokinase: Rsph17029_2839.
- trans-Cinnamate <=> cis-3-(3-Carboxyethenyl)-3,5-cyclohexadiene-1,2-diol. trans-Cinnamate + Oxygen + NADH + H+ <=> cis-3-(3-Carboxyethenyl)-3,5-cyclohexadiene-1,2-diol + NAD+ (R06783, EC 1.14.12.19). Catalysed by 3-phenylpropionate/trans-cinnamate dioxygenase ferredoxin reductase component: Rsph17029_2559.
- 2-(1,2-Epoxy-1,2-dihydrophenyl)acetyl-CoA <=> 2-Oxepin-2(3H)-ylideneacetyl-CoA (R09837, EC 5.3.3.18). Catalysed by 2-(1,2-epoxy-1,2-dihydrophenyl)acetyl-CoA isomerase: Rsph17029_1292.
- 3-Oxo-5,6-dehydrosuberyl-CoA <=> 5-Carboxy-2-pentenoyl-CoA. 3-Oxo-5,6-dehydrosuberyl-CoA + CoA <=> 5-Carboxy-2-pentenoyl-CoA + Acetyl-CoA (R09839, EC 2.3.1.223). Catalysed by 2-(1,2-epoxy-1,2-dihydrophenyl)acetyl-CoA isomerase: Rsph17029_1292.
- 5-Carboxy-2-pentenoyl-CoA <=> (3S)-3-Hydroxyadipyl-CoA. 5-Carboxy-2-pentenoyl-CoA + H2O <=> (3S)-3-Hydroxyadipyl-CoA (R06942, EC 4.2.1.17). Catalysed by 3-hydroxyacyl-CoA dehydrogenase / enoyl-CoA hydratase / 3-hydroxybutyryl-CoA epimerase: Rsph17029_0871.
- (3S)-3-Hydroxyadipyl-CoA <=> 3-Oxoadipyl-CoA. (3S)-3-Hydroxyadipyl-CoA + NAD+ <=> 3-Oxoadipyl-CoA + NADH + H+ (R06941, EC 1.1.1.157, 1.1.1.35). Catalysed by 3-hydroxybutyryl-CoA dehydrogenase: Rsph17029_0321, Rsph17029_3650; 3-hydroxyacyl-CoA dehydrogenase / enoyl-CoA hydratase / 3-hydroxybutyryl-CoA epimerase: Rsph17029_0871.
- Coproporphyrin III <=> Fe-coproporphyrin III. Fe-coproporphyrin III + 2 H+ <=> Coproporphyrin III + Fe2+ (R11329, EC 4.99.1.9). Catalysed by protoporphyrin/coproporphyrin ferrochelatase: Rsph17029_2858.
- L-Formylkynurenine <=> L-Kynurenine. L-Formylkynurenine + H2O <=> Formate + L-Kynurenine (R01959, EC 3.5.1.9). Catalysed by arylformamidase: Rsph17029_2671.
- 3-Hydroxy-L-kynurenine <=> 3-Hydroxyanthranilate. 3-Hydroxy-L-kynurenine + H2O <=> 3-Hydroxyanthranilate + L-Alanine (R02668, EC 3.7.1.3). Catalysed by kynureninase: Rsph17029_1885.
- Nicotinate D-ribonucleotide <=> Deamino-NAD+. ATP + Nicotinate D-ribonucleotide <=> Diphosphate + Deamino-NAD+ (R03005, EC 2.7.7.18). Catalysed by nicotinate-nucleotide adenylyltransferase: Rsph17029_2239.
- Deamino-NAD+ <=> NAD+. ATP + Deamino-NAD+ + Ammonia <=> AMP + Diphosphate + NAD+ (R00189, EC 6.3.1.5). Catalysed by NAD+ synthase: Rsph17029_1008.
- Glycine <=> Iminoglycine. Glycine + Oxygen <=> Iminoglycine + Hydrogen peroxide (R07463, EC 1.4.3.19). Catalysed by glycine oxidase: Rsph17029_2540.
- (Z)-But-2-ene-1,2,3-tricarboxylate <=> (2S,3R)-3-Hydroxybutane-1,2,3-tricarboxylate. (2S,3R)-3-Hydroxybutane-1,2,3-tricarboxylate <=> (Z)-But-2-ene-1,2,3-tricarboxylate + H2O (R04425, EC 4.2.1.99). Catalysed by aconitate hydratase A / 2-methylisocitrate dehydratase: Rsph17029_0452.
- Oxaloacetate <=> Phosphoenolpyruvate. ATP + Oxaloacetate <=> ADP + Phosphoenolpyruvate + CO2 (R00341, EC 4.1.1.49). Catalysed by phosphoenolpyruvate carboxykinase (ATP): Rsph17029_0313.
